Path2Models BMID000000141593: Vitamin B6 metabolism
Organism: Borrelia duttonii (strain Ly)
8 reactions and 2 genes.
The model assigns no subsystems; reactions are grouped by the KEGG pathway of their KEGG reaction, so a group may be only a fragment of its pathway. Arrows are two-way because the pipeline did not curate directions.

1. ATP:pyridoxal 5'-phosphotransferase, EC 2.7.1.35
   H(+) + pyridoxamine 5'-phosphate(1-) + ADP <=> ATP + pyridoxaminium(1+)  (intracellular)
   Genes: BDU_772 or MetaCyc_GJ78_772_MONOMER

2. pyridoxamine-5'-phosphate phosphohydrolase, EC 3.1.3.74
   H2O + pyridoxamine 5'-phosphate(1-) <=> pyridoxaminium(1+) + phosphate  (intracellular)
   Genes: BDU_772

3. ATP:pyridoxine 5'-phosphotransferase, EC 2.7.1.-, 2.7.1.35
   H(+) + pyridoxine 5'-phosphate(2-) + ADP <=> ATP + pyridoxine  (intracellular)
   Genes: BDU_772

4. pyridoxine-5'-phosphate phosphohydrolase, EC 3.1.3.74
   H2O + pyridoxine 5'-phosphate(2-) <=> pyridoxine + phosphate  (intracellular)
   Genes: BDU_772

5. Pyridoxamine-5'-phosphate:oxygen oxidoreductase (deaminating), EC 1.4.3.5
   H2O + pyridoxamine 5'-phosphate(1-) + dioxygen <=> NH4(+) + pyridoxal 5'-phosphate + hydrogen peroxide  (intracellular)

6. ATP:pyridoxal 5'-phosphotransferase, EC 2.7.1.35
   H(+) + pyridoxal 5'-phosphate + ADP <=> ATP + pyridoxal  (intracellular)
   Genes: BDU_772 or MetaCyc_GJ78_772_MONOMER

7. pyridoxal-5'-phosphate phosphohydrolase, EC 3.1.3.74
   pyridoxal + phosphate <=> pyridoxal 5'-phosphate + H2O  (intracellular)
   Genes: BDU_772

8. Pyridoxine 5-phosphate:oxygen oxidoreductase, EC 1.4.3.5
   dioxygen + pyridoxine 5'-phosphate(2-) <=> pyridoxal 5'-phosphate + hydrogen peroxide  (intracellular)

Genes: BDU_772, MetaCyc_GJ78_772_MONOMER